Inositol phosphate metabolism in Salmonella enterica subsp. enterica serovar Typhimurium str. T000240
Subsystem of Path2Models BMID000000141853, a genome-scale metabolic model of Salmonella enterica subsp. enterica serovar Typhimurium str. T000240. It holds 14 reactions and 14 genes.
The model assigns no subsystems; reactions are grouped by the KEGG pathway of their KEGG reaction, so a group may be only a fragment of its pathway. Arrows are two-way because the pipeline did not curate directions.

1. D-glyceraldehyde-3-phosphate aldose-ketose-isomerase, EC 5.3.1.1
   glycerone phosphate ⇌ D-glyceraldehyde 3-phosphate  (intracellular)
   Genes: STMDT12_C42280 or MetaCyc_GH9O_5045_MONOMER

2. 1D-myo-Inositol 4-phosphate phosphohydrolase, EC 3.1.3.25
   H2O + 1D-myo-inositol 4-phosphate(2-) ⇌ myo-inositol + phosphate  (intracellular)
   Genes: STMDT12_C25660

3. 1D-myo-Inositol 3-phosphate phosphohydrolase, EC 3.1.3.25
   H2O + 1D-myo-inositol 3-phosphate(2-) ⇌ myo-inositol + phosphate  (intracellular)
   Genes: STMDT12_C25660 or MetaCyc_GH9O_383_MONOMER

4. myo-Inositol:NAD+ 2-oxidoreductase, EC 1.1.1.18
   H(+) + NADH(2-) + 2,4,6/3,5-pentahydroxycyclohexanone ⇌ myo-inositol + NAD(+)  (intracellular)
   Genes: STMDT12_C45540 or STMDT12_C45600

5. 1D-myo-Inositol 1-phosphate phosphohydrolase, EC 3.1.3.25
   H2O + 1D-myo-inositol 1-phosphate(2-) ⇌ myo-inositol + phosphate  (intracellular)
   Genes: STMDT12_C25660 or MetaCyc_GH9O_383_MONOMER or MetaCyc_GH9O_2429_MONOMER

6. 3-Oxopropanoate:NAD+ oxidoreductase (decarboxylating, CoA-acetylating), EC 1.2.1.-, 1.2.1.18, 1.2.1.27
   CoA + 3-oxopropanoate + NAD(+) ⇌ NADH(2-) + CO(2) + acetyl-CoA(4-)  (intracellular)
   Genes: STMDT12_C45510

7. 3-Oxopropanoate:NADP+ oxidoreductase (decarboxylating, CoA-acetylating), EC 1.2.1.-, 1.2.1.18
   CO(2) + acetyl-CoA(4-) + NADPH ⇌ CoA + 3-oxopropanoate + NADP(+)  (intracellular)
   Genes: STMDT12_C45510

8. D-chiro-inositol:NAD+ oxidoreductase, EC 1.1.1.18, 1.1.1.n6
   H(+) + NADH(2-) + 2D-2,3,5/4,6-pentahydroxycyclohexanone ⇌ 1D-chiro-inositol + NAD(+)  (intracellular)
   Genes: STMDT12_C45540 or STMDT12_C45600

9. 2,4,6/3,5-Pentahydroxycyclohexanone hydro-lyase, EC 4.2.1.44
   H(+) + 3D-3,5/4-trihydroxycyclohexane-1,2-dione + H2O ⇌ 2,4,6/3,5-pentahydroxycyclohexanone  (intracellular)
   Genes: STMDT12_C45530

10. R09952, EC 5.3.99.-, 5.3.99.n1
   2,4,6/3,5-pentahydroxycyclohexanone ⇌ 2D-2,3,5/4,6-pentahydroxycyclohexanone  (intracellular)
   Genes: STMDT12_C45560 or STMDT12_C45620

11. 3D-(3,5/4)-Trihydroxycyclohexane-1,2-dione acylhydrolase (decyclizing), EC 3.7.1.-, 3.7.1.n2
   H(+) + 3D-3,5/4-trihydroxycyclohexane-1,2-dione + H2O ⇌ H(+) + 5-deoxy-D-glucuronate  (intracellular)
   Genes: STMDT12_C45590

12. 5-Deoxy-glucuranate isomerase, EC 5.3.1.-, 5.3.1.n1
   5-dehydro-2-deoxy-D-gluconate ⇌ 5-deoxy-D-glucuronate  (intracellular)
   Genes: STMDT12_C45500

13. ATP:5-dehydro-2-deoxy-D-gluconate 6-phosphotransferase, EC 2.7.1.92
   H(+) + 6-phosphonato-5-dehydro-2-deoxy-D-gluconate(3-) + ADP ⇌ 5-dehydro-2-deoxy-D-gluconate + ATP  (intracellular)
   Genes: STMDT12_C45580

14. 1D-myo-inositol-3-phosphate lyase (isomerizing), EC 5.5.1.4
   beta-D-glucose 6-phosphate(2-) ⇌ 1D-myo-inositol 3-phosphate(2-)  (intracellular)

Genes: STMDT12_C42280, MetaCyc_GH9O_5045_MONOMER, STMDT12_C45510, STMDT12_C25660, MetaCyc_GH9O_383_MONOMER, STMDT12_C45540, STMDT12_C45600, MetaCyc_GH9O_2429_MONOMER, STMDT12_C45530, STMDT12_C45590, STMDT12_C45500, STMDT12_C45580, STMDT12_C45560, STMDT12_C45620